E_rectale_ATCC33656 (cumbof/muODE): phosphatidylcholine biosynthesis I
Organism: an organism or community that the file does not name
3 reactions and 1 gene.

reaction | equation | compartment | EC | gene rule | PMID
rxn00751_c0: ATP:choline phosphotransferase | ATP + Choline → H+ + ADP + Phosphocholine | cytosol | 2.7.1.32 | NC_012781_1_2309 | -
rxn01380_c0: CTP:choline-phosphate cytidylyltransferase | CTP + Phosphocholine ⇌ PPi + CDPcholine | cytosol | 2.7.7.15 | NC_012781_1_2309 | -
rxn01885_c0: CTP:choline-phosphate cytidylyltransferase | CTP + 2-Trimethylaminoethylphosphonate ⇌ PPi + CMP-2-trimethylaminoethylphosphonate | cytosol | 2.7.7.15 | NC_012781_1_2309 | -